Pyrimidine metabolism in an organism or community that the file does not name
Subsystem of iDR741 (mbglab/DR_3C_analysis), a genome-scale metabolic model of an organism or community that the file does not name. It holds 62 reactions and 33 genes.
The model file names no subsystems; reactions are grouped by the subsystem or pathway that their identifiers have in BiGG, VMH, KEGG or MetaCyc, so a group may be only a fragment of its pathway.

1. ATP:CMP phosphotransferase, EC 2.7.4.14, 2.7.4.25
   ATP + CMP + H+ ⇌ ADP + CDP  (cytosol)
   Genes: DR_RS13085
   Rhea 11601, 11603; KEGG R00512; MetaNetX MNXR97047

2. 2'-Deoxycytidine diphosphate:oxidized-thioredoxin 2'-oxidoreductase, EC 1.17.4.1
   CDP + trdrd → H2O + dCDP + trdox  (cytosol)
   Genes: DR_RS16005 and DR_RS15995 and DR_RS16000
   Rhea 28041, 28040; KEGG R02024; MetaNetX MNXR104064

3. ATP:dCDP phosphotransferase, EC 2.7.4.6
   ATP + dCDP ⇌ ADP + dCTP  (cytosol)
   Genes: DR_RS12860
   Rhea 27681, 27679; KEGG R02326; MetaNetX MNXR101939

4. dCTP:cytidine 5'-phosphotransferase, EC 2.7.1.48
   dCTP + Cytidine ⇌ CMP + H+ + dCDP  (cytosol)
   Genes: DR_RS00820
   KEGG R02371; MetaNetX MNXR97200

5. ATP:dCMP phosphotransferase, EC 2.7.4.14, 2.7.4.25
   ATP + H+ + dCMP ⇌ ADP + dCDP  (cytosol)
   Genes: DR_RS13085
   Rhea 25097, 25095; KEGG R01665; MetaNetX MNXR97053

6. dCTP:uridine 5'-phosphotransferase, EC 2.7.1.48
   Uridine + dCTP ⇌ H+ + UMP + dCDP  (cytosol)
   Genes: DR_RS00820
   KEGG R02327; MetaNetX MNXR97206

7. dATP:uridine 5'-phosphotransferase, EC 2.7.1.48
   dATP + Uridine ⇌ H+ + UMP + dADP  (cytosol)
   Genes: DR_RS00820
   KEGG R01549; MetaNetX MNXR97177

8. Uridine 5'-monophosphate phosphohydrolase, EC 3.1.3.5
   H2O + UMP → Phosphate + Uridine  (cytosol)
   Genes: DR_RS14525 or DR_RS02605 or DR_RS12330
   Rhea 29362; KEGG R00963; MetaNetX MNXR102032

9. dTTP:uridine 5'-phosphotransferase, EC 2.7.1.48
   Uridine + TTP → H+ + UMP + dTDP  (cytosol)
   Genes: DR_RS00820
   KEGG R02097; MetaNetX MNXR97811, MNXR141920

10. dGTP:uridine 5'-phosphotransferase, EC 2.7.1.48
   dGTP + Uridine ⇌ H+ + UMP + dGDP  (cytosol)
   Genes: DR_RS00820
   KEGG R01880; MetaNetX MNXR97351

11. ATP:UMP phosphotransferase, EC 2.7.4.14, 2.7.4.22, 2.7.4.4
   ATP + H+ + UMP ⇌ ADP + UDP  (cytosol)
   Genes: DR_RS07735
   Rhea 24403, 24401; KEGG R00158; MetaNetX MNXR105118

12. dUTP:uridine 5'-phosphotransferase, EC 2.7.1.48
   Uridine + dUTP ⇌ H+ + UMP + dUDP  (cytosol)
   Genes: DR_RS00820
   KEGG R02332; MetaNetX MNXR97823

13. ITP:uridine 5'-phosphotransferase, EC 2.7.1.48
   ITP + Uridine ⇌ H+ + IDP + UMP  (cytosol)
   Genes: DR_RS00820
   KEGG R00970; MetaNetX MNXR105164

14. ITP:cytidine 5'-phosphotransferase, EC 2.7.1.48
   ITP + Cytidine ⇌ CMP + H+ + IDP  (cytosol)
   Genes: DR_RS00820
   KEGG R00962; MetaNetX MNXR100885

15. dUTP:cytidine 5'-phosphotransferase, EC 2.7.1.48
   dUTP + Cytidine ⇌ CMP + H+ + dUDP  (cytosol)
   Genes: DR_RS00820
   KEGG R02372; MetaNetX MNXR97821

16. ATP:dUDP phosphotransferase, EC 2.7.4.6
   ATP + dUDP ⇌ ADP + dUTP  (cytosol)
   Genes: DR_RS12860
   Rhea 28583, 28585; KEGG R02331; MetaNetX MNXR101938

17. ATP:dUMP phosphotransferase, EC 2.7.4.9, 2.7.4.4
   ATP + H+ + dUMP ⇌ ADP + dUDP  (cytosol)
   Genes: DR_RS00580
   Rhea 30656, 30658; KEGG R02098; MetaNetX MNXR105160

18. dGTP:cytidine 5'-phosphotransferase, EC 2.7.1.48
   dGTP + Cytidine ⇌ CMP + H+ + dGDP  (cytosol)
   Genes: DR_RS00820
   KEGG R02091; MetaNetX MNXR97326

19. ATP:dTDP phosphotransferase, EC 2.7.4.6
   ATP + dTDP ⇌ ADP + TTP  (cytosol)
   Genes: DR_RS12860
   Rhea 27685, 27683; KEGG R02093; MetaNetX MNXR141917, MNXR101937

20. dTTP:cytidine 5'-phosphotransferase, EC 2.7.1.48
   TTP + Cytidine → CMP + H+ + dTDP  (cytosol)
   Genes: DR_RS00820
   KEGG R02096; MetaNetX MNXR97808, MNXR141919

21. ATP:dTMP phosphotransferase, EC 2.7.4.12, 2.7.4.9, 2.7.4.13
   ATP + H+ + dTMP ⇌ ADP + dTDP  (cytosol)
   Genes: DR_RS00580
   Rhea 13518, 13520; KEGG R02094; MetaNetX MNXR97804

22. UTP:uridine 5'-phosphotransferase, EC 2.7.1.48
   UTP + Uridine → UDP + H+ + UMP  (cytosol)
   Genes: DR_RS00820
   KEGG R00967; MetaNetX MNXR105177

23. Uridine:phosphate alpha-D-ribosyltransferase, EC 2.4.2.3, 2.4.2.2
   Phosphate + Uridine ⇌ Uracil + Ribose 1-phosphate  (cytosol)
   Genes: DR_RS02290
   Rhea 24391; KEGG R01876; MetaNetX MNXR103377

24. uracil hydro-lyase (adding D-ribose 5-phosphate;pseudouridine-5'-phosphate-forming), EC 4.2.1.70, 3.2.-.-
   Uracil + ribose-5-phosphate → H2O + Pseudouridine 5'-phosphate  (cytosol)
   Genes: DR_RS11880
   Rhea 18340; KEGG R01055; MetaNetX MNXR106808

25. UMP:diphosphate phospho-alpha-D-ribosyltransferase, EC 2.4.2.9
   Uracil + PRPP → PPi + H+ + UMP  (cytosol)
   Genes: DR_RS05725 and DR_RS07990
   Rhea 13020; KEGG R00966; MetaNetX MNXR105142

26. deoxyuridine:orthophosphate 2-deoxy-D-ribosyltransferase, EC 2.4.2.3, 2.4.2.4, 2.4.2.1, 2.4.2.23
   Phosphate + Deoxyuridine ⇌ Uracil + deoxyribose-1-phosphate  (cytosol)
   Genes: DR_RS11105 or DR_RS02290
   Rhea 22827; KEGG R02484; MetaNetX MNXR97818, MNXR138258

27. thymidine:phosphate deoxy-alpha-D-ribosyltransferase, EC 2.4.2.2, 2.4.2.4
   Phosphate + Thymidine ⇌ Thymine + deoxyribose-1-phosphate  (cytosol)
   Genes: DR_RS02290
   Rhea 16040; KEGG R01570; MetaNetX MNXR104887, MNXR138868

28. Cytidine:orthophosphate alpha-D-ribosyltransferase, EC 2.4.2.2
   Phosphate + Cytidine ⇌ Cytosine + Ribose 1-phosphate  (cytosol)
   Genes: DR_RS02290
   KEGG R02296; MetaNetX MNXR103376

29. GTP:uridine 5'-phosphotransferase, EC 2.7.1.48
   GTP + Uridine → GDP + H+ + UMP  (cytosol)
   Genes: DR_RS00820
   Rhea 27653; KEGG R00968; MetaNetX MNXR105163

30. ATP:uridine 5'-phosphotransferase, EC 2.7.1.48
   ATP + Uridine → ADP + H+ + UMP  (cytosol)
   Genes: DR_RS00820
   Rhea 16828, 16826; KEGG R00964; MetaNetX MNXR105162

31. dATP:cytidine 5'-phosphotransferase, EC 2.7.1.48
   dATP + Cytidine ⇌ CMP + H+ + dADP  (cytosol)
   Genes: DR_RS00820
   KEGG R01548; MetaNetX MNXR97172

32. NADPH:oxidized-thioredoxin oxidoreductase, EC 1.6.4.5, 1.8.1.9
   NADPH + H+ + trdox ⇌ NADP + trdrd  (cytosol)
   Genes: DR_RS02125 and DR_RS13505 and DR_RS10150
   Rhea 20348; KEGG R02016; MetaNetX MNXR104766

33. 2'-Deoxyuridine 5'-diphosphate:oxidized-thioredoxin 2'-oxidoreductase, EC 1.17.4.1
   UDP + trdrd → H2O + dUDP + trdox  (cytosol)
   Genes: DR_RS16005 and DR_RS15995 and DR_RS16000
   Rhea 28028, 28029; KEGG R02018; MetaNetX MNXR104066

34. ATP:CDP phosphotransferase, EC 2.7.4.6
   ATP + CDP ⇌ ADP + CTP  (cytosol)
   Genes: DR_RS12860
   Rhea 25238, 25240; KEGG R00570; MetaNetX MNXR101936

35. CTP diphosphohydrolase (diphosphate-forming), EC 3.6.1.-, 3.6.1.8, 3.6.1.65
   H2O + CTP → PPi + CMP + 2 H+  (cytosol)
   Genes: DR_RS06115
   Rhea 27765, 27763; KEGG R00515; MetaNetX MNXR102053

36. ATP:2'-deoxy-5-hydroxymethylcytidine-5'-diphosphate phosphotransferase, EC 2.7.4.6
   ATP + 2'-Deoxy-5-hydroxymethylcytidine-5'-diphosphate → ADP + 2'-Deoxy-5-hydroxymethylcytidine-5'-triphosphate  (cytosol)
   Genes: DR_RS12860
   KEGG R00139; MetaNetX MNXR106405

37. Orotidine-5'-phosphate:diphosphate phospho-alpha-D-ribosyl-transferase, EC 2.4.2.10
   PRPP + Orotate → PPi + H+ + Orotidylic acid  (cytosol)
   Genes: DR_RS02310
   Rhea 10383; KEGG R01870; MetaNetX MNXR102231

38. orotidine-5'-phosphate carboxy-lyase (UMP-forming), EC 4.1.1.23
   H+ + Orotidylic acid → CO2 + UMP  (cytosol)
   Genes: DR_RS11295
   Rhea 11597, 11599; KEGG R00965; MetaNetX MNXR102190

39. (S)-Dihydroorotate amidohydrolase, EC 3.5.2.3
   H2O + S-Dihydroorotate ⇌ H+ + N-Carbamoyl-L-aspartate  (cytosol)
   Genes: DR_RS05705
   Rhea 24299; KEGG R01993; MetaNetX MNXR97428

40. 2',3'-Cyclic CMP 3'-nucleotidohydrolase, EC 3.1.4.16
   H2O + 2',3'-Cyclic CMP → H+ + 3'-CMP  (cytosol)
   Genes: DR_RS08865
   Rhea 27885, 27883; KEGG R03929; MetaNetX MNXR94724

41. ATP:pseudouridine 5'-phosphotransferase, EC 2.7.1.83
   ATP + Pseudouridine → ADP + H+ + Pseudouridine 5'-phosphate  (cytosol)
   Genes: DR_RS11885
   Rhea 22449, 22451; KEGG R03315; MetaNetX MNXR108088

42. Cytidine-5'-monophosphate phosphohydrolase, EC 3.1.3.91, 3.1.3.5
   H2O + CMP → Phosphate + Cytidine  (cytosol)
   Genes: DR_RS14525 or DR_RS02605 or DR_RS12330
   Rhea 29370, 29368; KEGG R00511; MetaNetX MNXR102034

43. GTP:cytidine 5'-phosphotransferase, EC 2.7.1.-, 2.7.1.48
   GTP + Cytidine → GDP + CMP + H+  (cytosol)
   Genes: DR_RS00820
   Rhea 28165; KEGG R00517; MetaNetX MNXR97042

44. ATP:cytidine 5'-phosphotransferase, EC 2.7.1.213, 2.7.1.-, 2.7.1.48
   ATP + Cytidine → ADP + CMP + H+  (cytosol)
   Genes: DR_RS00820
   Rhea 24675, 24677; KEGG R00513; MetaNetX MNXR97041

45. UTP:cytidine 5'-phosphotransferase, EC 2.7.1.48
   UTP + Cytidine → UDP + CMP + H+  (cytosol)
   Genes: DR_RS00820
   KEGG R00516; MetaNetX MNXR105173

46. Cytidine aminohydrolase, EC 3.5.4.5
   H2O + H+ + Cytidine → NH3 + Uridine  (cytosol)
   Genes: DR_RS11160
   Rhea 16072, 16070; KEGG R01878; MetaNetX MNXR97039

47. 2',3'-Cyclic UMP 3'-nucleotidohydrolase, EC 3.1.4.16
   H2O + 2',3'-Cyclic UMP → H+ + 3'-UMP  (cytosol)
   Genes: DR_RS08865
   Rhea 27881, 27879; KEGG R03538; MetaNetX MNXR94723

48. hydrogen-carbonate:L-glutamine amido-ligase (ADP-forming, carbamate-phosphorylating), EC 6.3.5.5
   H2O + 2 ATP + L-Glutamine + H2CO3 → 2 ADP + Phosphate + L-Glutamate + 2 H+ + Carbamoylphosphate  (cytosol)
   Genes: DR_RS03560 and DR_RS03480
   Rhea 18636, 18634; KEGG R00575; MetaNetX MNXR96485

49. Carbamoyl-phosphate:L-aspartate carbamoyltransferase, EC 2.1.3.2
   L-Aspartate + Carbamoylphosphate → Phosphate + H+ + N-Carbamoyl-L-aspartate  (cytosol)
   Genes: DR_RS05720
   Rhea 20016; KEGG R01397; MetaNetX MNXR96080

50. ATP:UDP phosphotransferase, EC 2.7.4.6
   ATP + UDP ⇌ ADP + UTP  (cytosol)
   Genes: DR_RS12860
   Rhea 25099, 25101; KEGG R00156; MetaNetX MNXR101935

51. Uridine triphosphate pyrophosphohydrolase, EC 3.6.1.19, 3.6.1.8
   H2O + UTP → PPi + 2 H+ + UMP  (cytosol)
   Genes: DR_RS06115
   Rhea 29398, 29396; KEGG R00662; MetaNetX MNXR102055

52. UTP:L-glutamine amido-ligase (ADP-forming), EC 6.3.4.2
   H2O + ATP + L-Glutamine + UTP → ADP + Phosphate + L-Glutamate + CTP + 2 H+  (cytosol)
   Genes: DR_RS08040
   Rhea 26429, 26427; KEGG R00573; MetaNetX MNXR96945

53. UTP:ammonia ligase(ADP-forming), EC 6.3.4.2
   ATP + NH3 + UTP → ADP + Phosphate + CTP + 2 H+  (cytosol)
   Genes: DR_RS08040
   Rhea 16598, 16600; KEGG R00571; MetaNetX MNXR96944

54. Deoxycytidine kinase, EC 2.7.1.74, 2.7.1.145, 2.7.1.213
   ATP + Deoxycytidine → H+ + ADP + dCMP  (cytosol)
   Rhea 46041, 46043; KEGG R01666; MetaNetX MNXR95433

55. 2'-Deoxycytidine 5'-monophosphate phosphohydrolase, EC 3.1.3.-, 3.1.3.5
   H2O + dCMP → Phosphate + Deoxycytidine  (cytosol)
   Genes: DR_RS12330 or DR_RS02605 or DR_RS14525
   Rhea 29364, 29366; KEGG R01664; MetaNetX MNXR102033

56. Deoxycytidine aminohydrolase, EC 3.5.4.14, 3.5.4.5
   H2O + H+ + Deoxycytidine → NH3 + Deoxyuridine  (cytosol)
   Genes: DR_RS11160
   Rhea 13434, 13436; KEGG R02485; MetaNetX MNXR97207

57. ATP:deoxyuridine 5'-phosphotransferase, EC 2.7.1.21
   ATP + Deoxyuridine → ADP + H+ + dUMP  (cytosol)
   Genes: DR_RS10165
   Rhea 28207, 28209; KEGG R02099; MetaNetX MNXR97817

58. 2'-Deoxyuridine 5'-monophosphate phosphohydrolase, EC 3.1.3.5
   H2O + dUMP → Phosphate + Deoxyuridine  (cytosol)
   Genes: DR_RS12330 or DR_RS12330 or DR_RS02605 or DR_RS14525
   Rhea 29358; KEGG R02102; MetaNetX MNXR102028

59. 5,10-Methylenetetrahydrofolate:dUMP C-methyltransferase, EC 2.1.1.45
   5-10-Methylenetetrahydrofolate + dUMP → dTMP + Dihydrofolate  (cytosol)
   Genes: DR_RS13545
   Rhea 12105, 12107; KEGG R02101; MetaNetX MNXR141921, MNXR104889

60. Thymidylate 5'-phosphohydrolase, EC 3.1.3.35, 3.1.3.5
   H2O + dTMP → Phosphate + Thymidine  (cytosol)
   Genes: DR_RS14525 or DR_RS02605 or DR_RS12330
   Rhea 11083; KEGG R01569; MetaNetX MNXR102035

61. ATP:thymidine 5'-phosphotransferase, EC 2.7.1.21
   ATP + Thymidine → ADP + H+ + dTMP  (cytosol)
   Genes: DR_RS10165
   Rhea 19132, 19130; KEGG R01567; MetaNetX MNXR104885

62. dCMP aminohydrolase, EC 3.5.4.12
   H2O + H+ + dCMP → NH3 + dUMP  (cytosol)
   Genes: DR_RS13550
   Rhea 22925, 22927; KEGG R01663; MetaNetX MNXR97185